CA1 (SystemsBioinformatics/pub-data): Aromatic Compounds Degradation, Toluene Pathway
Organism: Lactiplantibacillus plantarum WCFS1
4 reactions and 2 genes.
The model file names no subsystems; reactions are grouped by the subsystem or pathway that their identifiers have in BiGG, VMH, KEGG or MetaCyc, so a group may be only a fragment of its pathway.

- O2 + Catechol -> 2-Hydroxymuconate semialdehyde in the cytosol. Catechol 2 3 dioxygenase (EC 1.13.11.2), no gene assigned. BioCyc: META:CATECHOL-23-DIOXYGENASE-RXN
BioPath Reaction: RXN00565
MetaNetX (MNX) Equation: MNXR68471
RHEA: 17337;17338;17339;17340
KEGG Reaction: R00816
- H2O + NAD+ + 2-Hydroxymuconate semialdehyde -> 3 H+ + NADH + 2-Hydroxymuconate in the cytosol. 2 Hydroxymuconate semialdehyde (EC 1.2.1.85), no gene assigned. RHEA: 34219;34220;34221;34222
BioCyc: META:RXN-8527
MetaNetX (MNX) Equation: MNXR69244
KEGG Reaction: R02762
- 2-Hydroxymuconate <-> 4-oxalocrotonate in the cytosol. 4 oxalocrotonate tautomerase (EC 5.3.2.6), encoded by lp_1712. MetaNetX (MNX) Equation: MNXR54923
- H+ + 4-oxalocrotonate -> CO2 + 2-Oxopent-4-enoate in the cytosol. 4 oxalocrotonate decarboxylase, encoded by lp_3286. MetaNetX (MNX) Equation: MNXR81410

Genes: lp_3286, lp_1712